all_models_refined (auz107/DS_Lab): Exchange and demand reactions
Organism: Mus musculus
455 reactions.

Boundary reactions, nucleus, closed by default: 13__cis__oretn; 13__cis__retn.
Boundary reactions, lysosome, leaves the system: Asn__X__Ser/Thr; Ser__Gly/Ala__X__Gly; Ser/Thr.
Boundary reactions, cytosol, leaves the system: Alpha-Tocopherol; Alpha-Tocotrienol; Beta-Tocopherol; 2-keto-3-deoxy-D-glycero-D-galactononic acid; Melanin c; Spermine C10H30N4; yvite.
Boundary reactions, Golgi apparatus, leaves the system: Core5 g; Core7 g; Core8 g; DsT antigen g; GlcNAc-alpha-1,4-Core 2; ((N-acetyl-D-glucosaminyl)5-(alpha-D-mannosyl)2-beta-D-mannosyl-diacetylchitobiosyl)-L-asparagine (protein); STn antigen g.
Boundary reactions, mitochondrion, leaves the system: DATP C10H12N5O12P3; DCTP C9H12N3O13P3; DGTP C10H12N5O13P3; DTTP C10H13N2O14P3.
Boundary reactions, nucleus, leaves the system: DATP C10H12N5O12P3; DCTP C9H12N3O13P3; DGTP C10H12N5O13P3; DTTP C10H13N2O14P3; 4 hydroxy retinoic acid; 4-oxo-retonoic acid.
Boundary reactions, endoplasmic reticulum, leaves the system: Deacylated-(phosphoethanolaminyl-dimannosyl),(phosphoethanolaminyl)-mannosyl-glucosaminyl-acylphosphatidylinositol; Deacylated-glycophosphatidylinositol (GPI)-anchored protein; Ethanolamine phosphate C2H7NO4P; Glycophosphatidylinositol (GPI) signal sequence (C-terminal peptide); m(em)3gacpail_prot_hs; ({[(mannosyl),(phosphoethanolaminyl)]-dimannosyl},{phosphoethanolaminyl})-mannosyl-glucosaminyl-acylphosphatidylinositol-Protein (M4B).
Boundary reactions, Golgi apparatus, both ways: T antigen (core 1).
Boundary reactions, extracellular space, leaves the system: 10-Formyltetrahydrofolate; 10-formyltetrahydrofolate-[Glu](5); 10-formyltetrahydrofolate-[Glu](6); 10-formyltetrahydrofolate-[Glu](7); 11__cis__retfa; 13__cis__retnglc; 1 acyl phosphoglycerol; 1 Methylnicotinamide C7H9N2O; 24R,25-Dihyoxyvitamin D2; 24R,25-Dihydroxyvitamin D3; 2,4 dihydroxy nitrophenol; 25-Hydroxyvitamin D2; 25-Hydroxyvitamin D3; 2 Hydroxybutyrate C4H7O3; 2-Methylcitrate; 3,4-Dihydroxyphenylethyleneglycol; 3,4-Dihydroxy-L-phenylalanine; 3',5'-Cyclic GMP; L-3-Amino-isobutanoate; D-3-Amino-isobutanoate; 3-Methylimidazoleacetic acid; 4-Aminobutanoate; 4hdebrisoquine c; 4-Hydroxyphenylacetate; 4-Methylpentanal; 4mtolbutamide c; 4-Nitrophenol; 4-Nitrophenyl sulfate; 4-Pyridoxate; 5alpha-Dihydrotestosterone; 5alpha-Dihydrotestosterone glucuronide; 5alpha-Dihydrotestosterone sulfate; Pentaglutamyl folate (DHF); 5-Formyltetrahydrofolate; 5homeprazole c; 5-Hydroxy-L-tryptophan; 5-Methyltetrahydrofolate; Pentaglutamyl folate (THF); Haxglutamyl folate (DHF); 6 beta hydroxy testosterone; Hexaglutamyl folate (THF); Heptaglutamyl folate (DHF); Heptaglutamyl folate (THF); 9__cis__retfa; Clupanodonic acid; Lcystin; Rtotal c; R total 2 position; R total 3 position; Tyr__ggn; L Arabinitol C5H12O5; Acetate; Acetoacetate; Acetaldehyde; Acetone; Type IIIA glycolipid; Type IIIAb; N-Acetyl-D-glucosamine; Acetylcholine; Sialyl (1,3) sialyl (2,6) galactosylgloboside (homo sapiens); Sialyl (2,3) sialyl (2,6) galactosylgloboside (homo sapiens); 3',8'-LD1; Disialyl galactosylgloboside (homo sapiens); VI3NeuAc-nLc6Cer; Adenine; Adenosine; ADP C10H12N5O10P2; ADPribose 2'-phosphate; ADPribose C15H21N5O14P2; Adrenic acid; Adrenaline; Aflatoxin c; Etiocholan-3alpha-ol-17-one 3-glucuronide; 1-alkyl 2-lysoglycerol 3-phosphocholine; 2-Oxoglutarate; ala__B; D-Alanine; L-Alanine; Aldstrn c; AMP C10H12N5O7P; Andrstrn c; Androsterone glucuronide; Antipyrene c; Alpha-Pinene-oxide; (+)-alpha-Pinene; 20alpha-Hydroxyprogesterone; Aquacob(III)alamin; L-Arabinose; Arachidic acid; Arachidonic acid; L-Ascorbate; L-Asparagine; D-Aspartate; L-Aspartate; ATP C10H12N5O13P3; Alpha-Tocopherol; Alpha-Tocotrienol; (R)-3-Hydroxybutanoate; Bilirubin beta-diglucuronide; Bilirubin monoglucuronide; Bilirubin cytosol; Biocyt c; Biotin; Butyrate (n-C4:0); Beta-Tocopherol; Benzoate; CAMP C10H11N5O6P; Beta-Carotene; (-)-trans-carveol; Calcitroic acid (D3); Cys Gly C5H10N2O3S; Choline C5H14NO; Cholate c; Chsterol c; Chtn c; Citrate; CMP C9H12N3O8P; Coumarin; 2H-1-Benzopyran-2-one; Creatine cytosol; Ceramide 1-phosphate; L-Carnitine; Crtsl c; Corticosterone; Cervonic acid, C22:6 n-3; Cytosine; Chondroitin sulfate A (GalNAc4S-GlcA) proteoglycan; Chondroitin sulfate B / dermatan sulfate (IdoA2S-GalNAc4S) proteoglycan; Chondroitin sulfate C (GalNAc6S-GlcA) proteoglycan; Chondroitin sulfate D (GlcNAc6S-GlcA2S) proteoglycan; Chondroitin sulfate E (GalNAc4,6diS-GlcA) proteoglycan; Hydrogen cyanide; L-Cysteine; Cytidine; dad__2; dad__5; Diacylglycerol (homo sapiens); Docosa-4,7,10,13,16-pentaenoic acid (n-6); Deoxycytidine; Debrisoquine c; Chenodeoxyglycocholate; Deoxyguanosine; Dehydroascorbate; Dehydroepiandrosterone sulfate; 7,8-Dihydrofolate; Digalactosylceramidesulfate; Deoxyinosine; Dihomo-gamma-linolenic acid (n-6); Dmantipyrine c; 2,6 dimethylheptanoyl carnitine; Dopamine.
Boundary reactions, extracellular space, leaves the system: Dopamine 3-O-sulfate; Deoxyribose C5H10O4; Deoxyuridine; 8,9 epxoy aflatoxin B1; Ebastine c; Hydroxylated ebastine; Eicosatetranoic acid; Elaidic acid; Estradiol c; 17beta-estradiol 3-glucosiduronic acid; 16-Glucuronide-estriol; Estrone 3-glucosiduronic acid; Estrone 3-sulfate; Ethanol; Folate; Formate; D-Fructose; L-Fucose; III3Fuc-nLc6Cer; Lea glycolipid; (Gal)2 (GalNAc)1 (Glc)1 (GlcNAc)1 (LFuc)2 (Cer)1; IV3-a-NeuAc,III3-a-Fuc-nLc4Cer; IV3-a-Neu5Ac,III4-a-Fuc-Lc4Cer; Ley glycolipid; V3Fuc,III3Fuc-nLc6Cer; (Gal)4 (Glc)1 (GlcNAc)3 (LFuc)3 (Cer)1; (Gal)3 (Glc)1 (GlcNAc)2 (LFuc)3 (Cer)1; Leb glycolipid; Lacto-N-fucopentaosyl III ceramide; (Gal)3 (Glc)1 (GlcNAc)1 (LFuc)2 (Cer)1; Fucosyl galactosylgloboside (homo sapiens); D-Galactose; Gal-GlcNAc-Gal globoside (homo sapiens); (Gal)3 (Glc)1 (GlcNAc)1 (LFuc)1 (Cer)1; (Gal)4 (Glc)1 (GlcNAc)2 (LFuc)1 (Cer)1; (Gal)6 (Glc)1 (GlcNAc)3 (LFuc)2 (Cer)1; Gal-Gal-Gal-Gal-Gal-Glc-Cer (homo sapiens); D-Glucosamine; Globoside (homo sapiens); Glycocholate; GD1beta (homo sapiens); GD1c (homo sapiens); Glycochenodeoxycholate; GDP C10H12N5O11P2; L-Glutamine; L-Glutamate; 5 L Glutamyl L alanine C8H13N2O5; Glycine; Glycine betaine; (S)-Glycerate; Glycogen, structure 2 (glycogenin-1,6-{7[1,4-Glc], 4[1,4-Glc]}); Glycogen, structure 4 (glycogenin-1,6-{2[1,4-Glc], [1,4-Glc]}); Glycogen, structure 5 (glycogenin-2[1,4-Glc]); GMP C10H12N5O8P; GP1c (homo sapiens); GP1c alpha (homo sapiens); GQ1b (homo sapiens); GQ1balpha (homo sapiens); Guanosine; GT1a (homo sapiens); Oxidized glutathione; Reduced glutathione; GTP C10H12N5O14P3; Guanine; Hydrogen peroxide; Hyaluronan; Hyaluronan biosynthesis, precursor 1; Umbelliferone; 7-Hydroxy-2H-1-Benzopyran-2-one; Hexadecenoate (n-C16:1); 4,17 dihydroxy estradiol; Hexacosanoate n C260 C26H51O2; Histamine extracellular; L-Homoserine; Heptadecanoate C170 C17H33O2; Heparan sulfate proteoglycan; Hydroxylated taxol; Hypoxanthine; IDP C10H11N4O11P2; IMP C10H11N4O8P; Myo-Inositol; Inosine; Keratan sulfate I; Keratan sulfate I, degradation product 1; Keratan sulfate II (core 2-linked); Keratan sulfate II (core 4-linked); D-Lactate; L-Lactate; Lactose C12H22O11; Leukotriene A4 cytosol; Leukotriene B4(1-); Leukotriene C4 ER; Leukotriene D4 ER; Leukotriene E4 cytosol; Leukotriene F4 cytosol; Lignoceric acid; Limnen c; Lipoate; Linoelaidic acid (all trans C18:2); Alpha-Linolenic acid, C18:3, n-3; Gamma-linolenic acid; Lysophosphatidylcholine (homo sapiens); Monoacylglycerol 2 (homo sapiens); Maltose C12H22O11; Maltotriose C18H32O16; D-Mannose; Methanol; Metanephrine; 3-mercaptolactate-cysteine disulfide; Methylglyoxal; N-Acetyl-beta-D-glucosaminyl-1,2-alpha-D-mannosyl-1,3-(N-acetyl-beta-D-glucosaminyl-1,2-alpha-D-mannosyl-1,6)-(N-acetyl-beta-D-glucosaminyl-1,4)-beta-D-mannosyl-1,4-N-acetyl-beta-D-glucosaminyl-R; Nicotinate; Nicotinamide adenine dinucleotide; Nicotinamide adenine dinucleotide phosphate; Nicotinamide; Nifedipine c; Nitric oxide; Naphthalene; Norepinephrine; Sulfate derivative of norepinephrine; Nervonic acid; Superoxide anion; 9-O-Acetylated GD3 (homo sapiens); 9-O-Acetylated GT3 (homo sapiens); Octadecanoate (n-C18:0); Octadecenoate (n-C18:1); Octanoate (n-C8:0); Hydroxide ion HO; Omeprazole c; Naphthalene epoxide; Ornithine; Oxalate; 1-alkyl 2-acteylglycerol 3-phosphocholine (homo sapiens); Phosphatidylcholine (homo sapiens); Phosphatidylethanolamine (homo sapiens); Peptidyl-L-lysine; Perillyl alcohol; Phosphatidylglycerol (homo sapiens); Alpha-N-Phenylacetyl-L-glutamine; Protoheme C34H30FeN4O4; phyQ; Phytanic acid; (R)-Pantothenate; Propionate (n-C3:0); Prgstrn c; D-Proline; L-Proline; Prostaglandin D2; Prostaglandin E1; Prostaglandin E2; Prostaglandin F2alpha.
Boundary reactions, extracellular space, leaves the system: Phosphatidylserine (homo sapiens); Pentadecanoate C150 C15H29O2; Pyridoxamine; Pyridoxal; Pyridoxine; Pyruvate; Ribitol; Fatty acid retinol; All-trans-Retinol; retinol__9__cis; retinol__cis__11; Retinoate; Retinoyl glucuronide; D-Ribose; Riboflavin C17H20N4O6; PA6; De-Fuc form of PA6; Sarcosine C3H7NO2; D-Serine; L-Serine; Sl L c; Sphingosylphosphorylcholine (homo sapiens); Sphinganine 1 phosphate C18H39NO5P; Sphingosine 1-phosphate; Serotonin; Starch, structure 1 (1,6-{7[1,4-Glc], 4[1,4-Glc]}); Starch, structure 2 (1,6-{2[1,4-Glc], [1,4-Glc]}); Stearidonic acid C18:4, n-3; Succinate; Sucrose C12H22O11; Triacylglycerol (homo sapiens); tagat__D; Taurine C2H7NO3S; Paclitaxel; Taurocholic acid C26H45NO7S; Thiocyanate; Taurochenodeoxycholate; Tetracosahexaenoic acid, n-3; Tetracosapentaenoic acid, n-3; Tetracosapentaenoic acid, n-6; Tetracosatetraenoic acid n-6; 5,6,7,8-Tetrahydrofolate; Thiamin; Thiamin monophosphate; Thiamin triphosphate C12H16N4O10P3S; Thymine C5H6N2O2; Thymidine C10H14N2O5; L-Thyroxine; Timnodonic acid C20:5, n-3; Tolbutamide c; Trehalose; Triiodothyronine; Triiodothyronine sulfate; Tststerone c; Testosterone 3-glucosiduronic acid; Tststerones c; Thiosulfate; Tetradecanoate (n-C14:0); Thromboxane A2; Tyramine O-sulfate; L-Tyrosine; UDP C9H11N2O12P2; UMP C9H11N2O9P; Uracil; Urate C5H4N4O3; Urea CH4N2O; Uridine; UTP C9H11N2O15P3; Vaccenic acid; Vitamin D2; ergocalciferol; Calciol; (+)-Vitamin D3; Omega hydroxy dodecanoate (n-C12:0); Omega hydroxy hexadecanoate (n-C16:0); W hydroxy testosterone; 19-Hydroxytestosterone; Omega hydroxy tetradecanoate (n-C14:0); Cholesterol ester (from FULLR2); Cholesterol ester; 7-alpha,24(S)-Dihydroxycholesterol; 7-alpha,25-Dihydroxycholesterol; 7-alpha,27-Dihydroxycholesterol; D-Xylose; Xylitol C5H12O5; yvite.
Boundary reactions, extracellular space, both ways: L-Arginine; Calcium; Chloride; Carbon monoxide; CO2; Fe2+; Iron (Fe3+); D-Glucose; Glycerol; H+; H2O; Bicarbonate; Hexadecanoate (n-C16:0); L-Histidine; I c; L-Isoleucine; Potassium; L-Leucine; Linoleic acid (all cis C18:2) n-6; L-Lysine; L-Methionine; Sodium; Ammonium; O2; L-Phenylalanine; Phosphate; Selenate; Sulfate; L-Threonine; L-Tryptophan; L-Valine.
Boundary reactions, extracellular space, enters the system: Linoleic acid (all cis C18:2) n-6.
Boundary reactions, extracellular space, closed by default: retpalm_SPACE_[deleted_SPACE_10/09/2005_SPACE__SPACE_06:18:49_SPACE_PM]; retpalm_SPACE_[deleted_SPACE_10/09/2005_SPACE__SPACE_06:18:49_SPACE_PM].
Boundary reactions, cytosol, closed by default: L-Citrulline.
Boundary reactions, endoplasmic reticulum, both ways: Glycophosphatidylinositol (GPI)-anchored protein precursor.